One subsystem of Path2Models BMID000000141871, a genome-scale metabolic model of Xenorhabdus bovienii (strain SS-2004): 6 reactions and 5 genes.
The model assigns no subsystems; reactions are grouped by the KEGG pathway of their KEGG reaction, so a group may be only a fragment of its pathway. Arrows are two-way because the pipeline did not curate directions.

1. D-glyceraldehyde-3-phosphate aldose-ketose-isomerase, EC 5.3.1.1
   glycerone phosphate ⇌ D-glyceraldehyde 3-phosphate  (intracellular)
   Genes: XBJ1_4297 or MetaCyc_GHLH_4300_MONOMER
   KEGG R01015

2. 1D-myo-Inositol 3-phosphate phosphohydrolase, EC 3.1.3.25
   H2O + 1D-myo-inositol 3-phosphate(2-) ⇌ myo-inositol + phosphate  (intracellular)
   Genes: XBJ1_3031
   KEGG R01187

3. 1D-myo-Inositol 4-phosphate phosphohydrolase, EC 3.1.3.25
   H2O + 1D-myo-inositol 4-phosphate(2-) ⇌ myo-inositol + phosphate  (intracellular)
   Genes: XBJ1_3031
   KEGG R01186

4. 1D-myo-Inositol 1-phosphate phosphohydrolase, EC 3.1.3.25
   H2O + 1D-myo-inositol 1-phosphate(2-) ⇌ myo-inositol + phosphate  (intracellular)
   Genes: XBJ1_3031 or MetaCyc_GHLH_3013_MONOMER
   KEGG R01185

5. scyllo-inositol:NADP+ oxidoreductase, EC 1.1.1.-
   scyllo-inositol + NADP(+) ⇌ H(+) + NADPH + 2,4,6/3,5-pentahydroxycyclohexanone  (intracellular)
   Genes: XBJ1_2311
   KEGG R09954

6. scyllo-inositol:NAD+ oxidoreductase, EC 1.1.1.-
   scyllo-inositol + NAD(+) ⇌ H(+) + NADH(2-) + 2,4,6/3,5-pentahydroxycyclohexanone  (intracellular)
   Genes: XBJ1_2311
   KEGG R09953

Subsystem: Inositol phosphate metabolism